A KEGG organism pathway
Organism: Halorhabdus sp. BNX81 (Prokaryotes > Archaea > Methanobacteriota > Halorhabdus)
The steps and any description are KEGG's general ones. This genome's genes are matched to them by orthology.

## Reactions
- 3'-Phosphoadenylyl sulfate => Sulfite. Thioredoxin + 3'-Phosphoadenylyl sulfate <=> Thioredoxin disulfide + Sulfite + Adenosine 3',5'-bisphosphate (R02021, EC 1.8.4.8). Catalysed by phosphoadenosine phosphosulfate reductase: cysH (HBNXHr_0717).
- Hydrogen sulfide => L-Cysteine. O-Acetyl-L-serine + Hydrogen sulfide <=> L-Cysteine + Acetate (R00897, EC 2.5.1.47). Catalysed by cysteine synthase: cysK (HBNXHr_0674), cysK2 (HBNXHr_1074), cysK3 (HBNXHr_1852).

## Other genes on the map
- doxD (HBNXHr_0369): Thiosulfate dehydrogenase (quinone) large subunit, DoxX family protein [K16937; EC 1.8.5.2]

The pathway described above: Sulfur cycle - Halorhabdus sp. BNX81
KEGG pathway habn01320
Class: Pathway map

## Modules complete in this genome
- Cysteine biosynthesis, serine => cysteine (M00021)
